Carotenoid biosynthesis - Variovorax sp. PAMC26660
KEGG pathway vaz00906
Organism: Variovorax sp. PAMC26660 (Prokaryotes > Bacteria > Betaproteobacteria > Variovorax)
Genes are placed on KEGG's reference pathway by orthology. The organism may not use every step.
Class: Metabolism > Metabolism of terpenoids and polyketides

Reactions
* Geranylgeranyl diphosphate => Prephytoene diphosphate. 2 Geranylgeranyl diphosphate <=> Diphosphate + Prephytoene diphosphate (R02065, EC 2.5.1.32). Catalysed by 15-cis-phytoene synthase: hpnD (H7F35_33240).
* Prephytoene diphosphate => 15-cis-Phytoene. Prephytoene diphosphate <=> Diphosphate + 15-cis-Phytoene (R04218, EC 2.5.1.32). Catalysed by 15-cis-phytoene synthase: hpnD.
* Prephytoene diphosphate => 15-cis-Phytoene. Prephytoene diphosphate <=> all-trans-Phytoene + Diphosphate (R07270, EC 2.5.1.32). Catalysed by 15-cis-phytoene synthase: hpnD.

Compounds on the reference map, across all species
Geranylgeranyl diphosphate; trans,trans-Farnesyl diphosphate; beta-Carotene; Prephytoene diphosphate; Presqualene diphosphate; all-trans-Phytoene; all-trans-Phytofluene; 15-cis-Phytoene; all-trans-zeta-Carotene; all-trans-Neurosporene; Lycopene; alpha-Carotene; beta-Zeacarotene; gamma-Carotene; Abscisate; Zeaxanthin; Antheraxanthin; Astaxanthin; Canthaxanthin; Capsanthin; Capsorubin; delta-Carotene; Zeinoxanthin; beta-Cryptoxanthin; Echinenone; Lutein; Neoxanthin; Neurosporaxanthin; Torulene; Violaxanthin; Strigol; Phaseic acid; 9'-cis-Neoxanthin; 9-cis-Violaxanthin; Xanthoxin; Xanthoxic acid; Abscisic aldehyde; Abscisic alcohol; 8'-Hydroxyabscisate; 9,9'-dicis-zeta-Carotene; 7,9,7',9'-tetracis-Lycopene; 1'-Hydroxy-gamma-carotene; 1'-Hydroxytorulene; 1'-Hydroxy-gamma-carotene glucoside; 1'-Hydroxy-gamma-carotene glucoside ester; 3,4-Dehydrolycopene; 3,4-Dehydrorhodopin; Anhydrorhodovibrin; Rhodovibrin; Hydroxyspirilloxanthin; Spirilloxanthin; 2-Ketospirilloxanthin; 2,2'-Diketospirilloxanthin; 3,4-Dihydroanhydrorhodovibrin; 3',4'-Dihydrorhodovibrin; 3,4,3',4'-Tetrahydrospirilloxanthin; Chloroxanthin; 3,4-Dihydrospheroidene; Demethylspheroidene; Spheroidene; Hydroxyspheroidene; Spheroidenone; Hydroxyspheroidenone; Chlorobactene; Hydroxychlorobactene; Hydroxychlorobactene glucoside; Hydroxychlorobactene glucoside ester; (2'S)-Deoxymyxol 2'-(2,4-di-O-methyl-alpha-L-fucoside); (3R,2'S)-Myxol 2'-(2,4-di-O-methyl-alpha-L-fucoside); (2'S)-Deoxymyxol 2'-alpha-L-fucoside; (3R,2'S)-Myxol 2'-alpha-L-fucoside; (3S,2'S)-4-Ketomyxol 2'-alpha-L-fucoside; Isorenieratene; 3'-Hydroxyechinenone; 3-Hydroxyechinenone; Phoenicoxanthin; Adonixanthin; Zeaxanthin diglucoside; Abscisic acid glucose ester; Dihydrophaseic acid; alpha-Cryptoxanthin; Thermocryptoxanthin; Thermozeaxanthin; Thermobiszeaxanthin; 4,4'-Diapophytoene; 4,4'-Diaponeurosporene; 4,4'-Diaponeurosporenic acid; Glucosyl-4,4'-diaponeurosporenoate; Staphyloxanthin; Rhodopinal; Rhodopinal glucoside; (2S,2'S)-Oscillol; (2S,2'S)-Oscillol 2,2'-di(alpha-L-fucoside); epsilon-Carotene; R.g.-Keto I; R.g.-Keto III; Thiothece-474; Okenone; Caloxanthin; Nostoxanthin; 7,8-Dihydro-beta-carotene; beta-Isorenieratene; Astaxanthin diester; Strigolactone ABC-rings; 5-Deoxystrigol; 7,9,9'-tricis-Neurosporene; 9,15,9'-tricis-zeta-Carotene; 15,9'-dicis-Phytofluene; 1-Hydroxy-1,2-dihydrolycopene; 4,4'-Diapolycopene; 4,4'-Diapolycopenedial; 4,4'-Diaponeurosporen-4-al; 4'-Apo-beta,psi-caroten-4'-al; 9-cis-beta-Carotene; 9-cis-10'-Apo-beta-carotenal; Carlactone; 4,4'-Diapolycopene-4,4'-dioate; Dihydroisopentenyldehydrorhodopin; Isopentenyldehydrorhodopin; Dihydrobisanhydrobacterioruberin; 1'-Hydroxy-1',2'-dihydro-beta,psi-caroten-4'-one; Bisanhydrobacterioruberin; Monoanhydrobacterioruberin; Bacterioruberin; Sorgomol; (11R)-Carlactonoic acid; (11R)-Methyl carlactonoate; (11R)-Hydroxymethyl carlactonoate

Related pathways
* Terpenoid backbone biosynthesis
